Reactions with no subsystem in an organism or community that the file does not name
Subsystem of 138 (SBRG/bigg_models), a genome-scale metabolic model of an organism or community that the file does not name. It holds 14 reactions and 10 genes.

- 0.025612 dCTP [cytosol] + 0.000673 three disacharide linked murein units (tetrapeptide crosslinked tetrapeptide (A2pm->D-ala) & tetrapeptide corsslinked tetrapeptide (A2pm->D-ala)) (middle of chain) [periplasm] + 0.024805 dTTP [cytosol] + 0.004952 Calcium [cytosol] + 0.00229 cardiolipin (tetrahexadec-9-enoyl, n-C16:1) [periplasm] + 0.000223 Thiamine diphosphate [cytosol] + 0.088988 L-Cysteine [cytosol] + 0.000223 2-Demethylmenaquinol 8 [cytosol] + 0.002944 cardiolipin (tetrahexadecanoyl, n-C16:0) [periplasm] + 0.008253 magnesium [cytosol] + 0.411184 L-Valine [cytosol] + 7e-06 Molybdate [cytosol] + 0.214798 L-Proline [cytosol] + 0.000223 10-Formyltetrahydrofolate [cytosol] + 0.001961 Phosphatidylglycerol (dioctadec-11-enoyl, n-C18:1) [periplasm] + 0.055234 L-Tryptophan [cytosol] + 0.000605 two disacharide linked murein units, tripeptide crosslinked tetrapeptide (A2pm->D-ala) (middle of chain) [periplasm] + 54.12 ATP [cytosol] + 7e-06 molybdopterin guanine dinucleotide [cytosol] + 0.012366 phosphatidylethanolamine (dihexadecanoyl, n-C16:0) [cytosol] + 9.8e-05 Succinyl-CoA [cytosol] + 0.005448 two disacharide linked murein units, tetrapeptide corsslinked tetrapeptide (A2pm->D-ala) (middle of chain) [periplasm] + 0.025612 dGTP [cytosol] + 0.255712 L-Glutamate [cytosol] + 0.000658 Mn2+ [cytosol] + 0.000223 Pyridoxal 5'-phosphate [cytosol] + 5.5e-05 Undecaprenyl diphosphate [cytosol] + 2e-06 Biotin [cytosol] + 0.000223 FAD [cytosol] + 0.000324 Zinc [cytosol] + 0.28742 L-Arginine [cytosol] + 0.140101 UTP [cytosol] + 0.024732 phosphatidylethanolamine (dihexadec-9enoyl, n-C16:1) [periplasm] + 0.000674 Cu2+ [cytosol] + 0.006388 Fe2+ [cytosol] + 0.209121 GTP [cytosol] + 0.03327 Putrescine [cytosol] + 0.000223 Riboflavin [cytosol] + 0.000223 Enterochelin [cytosol] + 0.234232 L-Aspartate [cytosol] + 0.000223 Siroheme [cytosol] + 0.012379 Ammonium [cytosol] + 0.000116 bis-molybdopterin guanine dinucleotide [cytosol] + 0.000223 5-Methyltetrahydrofolate [cytosol] + 0.133993 L-Tyrosine [cytosol] + 0.006744 Spermidine [cytosol] + 0.012747 phosphatidylethanolamine (dioctadec-11-enoyl, n-C18:1) [periplasm] + 0.000279 Acetyl-CoA [cytosol] + 0.003805 Phosphatidylglycerol (dihexadec-9-enoyl, n-C16:1) [periplasm] + 0.008151 core oligosaccharide lipid A [extracellular] + 0.18569 potassium [cytosol] + 48.7529 H2O [cytosol] + 0.149336 L-Methionine [cytosol] + 0.154187 Glycogen [cytosol] + 0.005707 Phosphatidylglycerol (dihexadecanoyl, n-C16:0) [cytosol] + 0.004126 Sulfate [cytosol] + 0.004952 Chloride [cytosol] + 0.00118 cardiolipin (tetraoctadec-11-enoyl, n-C18:1) [periplasm] + 0.000223 Adenosylcobalamin [cytosol] + 0.333448 L-Lysine [cytosol] + 0.004892 Phosphatidylglycerol (dihexadecanoyl, n-C16:0) [periplasm] + 3.1e-05 Malonyl-CoA [cytosol] + 0.000307 nickel [cytosol] + 0.000223 S-Adenosyl-L-methionine [cytosol] + 0.005381 two linked disacharide tetrapeptide murein units (uncrosslinked, middle of chain) [periplasm] + 4.5e-05 NADH [cytosol] + 0.031798 phosphatidylethanolamine (dihexadecanoyl, n-C16:0) [periplasm] + 0.437778 L-Leucine [cytosol] + 2.5e-05 [2Fe-2S] iron-sulfur cluster [cytosol] + 0.000112 NADP+ [cytosol] + 0.000223 Menaquinol 8 [cytosol] + 2.4e-05 Co2+ [cytosol] + 0.000223 chorismate [cytosol] + 0.000223 5,10-Methylenetetrahydrofolate [cytosol] + 0.000223 Protoheme [cytosol] + 0.001345 two linked disacharide tripeptide murein units (uncrosslinked, middle of chain) [periplasm] + 0.129799 CTP [cytosol] + 0.092056 L-Histidine [cytosol] + 0.209684 L-Serine [cytosol] + 0.499149 L-Alanine [cytosol] + 0.007428 Fe3+ [cytosol] + 0.004439 Phosphatidylglycerol (dihexadec-9-enoyl, n-C16:1) [cytosol] + 7e-06 molybdopterin cytosine dinucleotide [cytosol] + 0.595297 Glycine [cytosol] + 0.004957 phosphatidylethanolamine (dioctadec-11-enoyl, n-C18:1) [cytosol] + 0.001787 NAD+ [cytosol] + 0.246506 L-Threonine [cytosol] + 0.000223 5,6,7,8-Tetrahydrofolate [cytosol] + 0.234232 L-Asparagine [cytosol] + 0.000248 [4Fe-4S] iron-sulfur cluster [cytosol] + 3e-06 lipoate (protein bound) [cytosol] + 0.000223 Heme O [cytosol] + 0.255712 L-Glutamine [cytosol] + 0.000168 CoA [cytosol] + 0.002288 Phosphatidylglycerol (dioctadec-11-enoyl, n-C18:1) [cytosol] + 0.282306 L-Isoleucine [cytosol] + 0.000223 Ubiquinol-8 [cytosol] + 0.000223 Reduced glutathione [cytosol] + 0.009618 phosphatidylethanolamine (dihexadec-9enoyl, n-C16:1) [cytosol] + 0.024805 dATP [cytosol] + 0.180021 L-Phenylalanine [cytosol] + 0.000335 NADPH [cytosol] → 53.9459 Phosphate [cytosol] + 53.95 ADP [cytosol] + 53.95 H+ [cytosol] + 0.749831 Diphosphate [cytosol]. Ec_biomass_iJO1366_WT_53p95M, no gene assigned.
- 0.000223 Thiamine diphosphate [cytosol] + 0.026166 dTTP [cytosol] + 2e-06 Biotin [cytosol] + 0.013013 Ammonium [cytosol] + 0.027017 dCTP [cytosol] + 0.09158 L-Cysteine [cytosol] + 0.153686 L-Methionine [cytosol] + 0.000122 bis-molybdopterin guanine dinucleotide [cytosol] + 0.017868 phosphatidylethanolamine (dihexadecanoyl, n-C16:0) [cytosol] + 0.423162 L-Valine [cytosol] + 0.26316 L-Glutamate [cytosol] + 7e-06 Molybdate [cytosol] + 0.221055 L-Proline [cytosol] + 0.000223 10-Formyltetrahydrofolate [cytosol] + 0.056843 L-Tryptophan [cytosol] + 0.008675 magnesium [cytosol] + 0.027017 dGTP [cytosol] + 5.5e-05 Undecaprenyl diphosphate [cytosol] + 0.000223 5,6,7,8-Tetrahydrofolate [cytosol] + 0.000691 Mn2+ [cytosol] + 0.000223 Pyridoxal 5'-phosphate [cytosol] + 0.005205 Calcium [cytosol] + 0.000223 FAD [cytosol] + 0.000341 Zinc [cytosol] + 0.295792 L-Arginine [cytosol] + 0.144104 UTP [cytosol] + 0.000223 2-Octaprenyl-6-hydroxyphenol [cytosol] + 0.02106 phosphatidylethanolamine (dihexadec-9enoyl, n-C16:1) [periplasm] + 0.019456 KDO(2)-lipid IV(A) [extracellular] + 0.006715 Fe2+ [cytosol] + 0.013894 two disacharide linked murein units, pentapeptide crosslinked tetrapeptide (A2pm->D-ala) (middle of chain) [periplasm] + 0.000223 Riboflavin [cytosol] + 0.000223 Siroheme [cytosol] + 0.137896 L-Tyrosine [cytosol] + 0.215096 GTP [cytosol] + 0.005205 Chloride [cytosol] + 48.6015 H2O [cytosol] + 0.241055 L-Asparagine [cytosol] + 0.343161 L-Lysine [cytosol] + 0.195193 potassium [cytosol] + 0.000323 nickel [cytosol] + 0.000223 S-Adenosyl-L-methionine [cytosol] + 0.045946 phosphatidylethanolamine (dihexadecanoyl, n-C16:0) [periplasm] + 0.450531 L-Leucine [cytosol] + 2.6e-05 [2Fe-2S] iron-sulfur cluster [cytosol] + 0.000447 NADP+ [cytosol] + 2.5e-05 Co2+ [cytosol] + 0.000223 5,10-Methylenetetrahydrofolate [cytosol] + 0.000223 Protoheme [cytosol] + 0.004338 Sulfate [cytosol] + 0.133508 CTP [cytosol] + 0.094738 L-Histidine [cytosol] + 0.215792 L-Serine [cytosol] + 0.513689 L-Alanine [cytosol] + 0.000709 Cu2+ [cytosol] + 0.007808 Fe3+ [cytosol] + 0.612638 Glycine [cytosol] + 0.001831 NAD+ [cytosol] + 0.253687 L-Threonine [cytosol] + 0.00026 [4Fe-4S] iron-sulfur cluster [cytosol] + 0.26316 L-Glutamine [cytosol] + 0.000576 CoA [cytosol] + 0.290529 L-Isoleucine [cytosol] + 54.1248 ATP [cytosol] + 0.054154 phosphatidylethanolamine (dihexadec-9enoyl, n-C16:1) [cytosol] + 0.026166 dATP [cytosol] + 0.241055 L-Aspartate [cytosol] + 0.185265 L-Phenylalanine [cytosol] → 0.773903 Diphosphate [cytosol] + 53.9457 Phosphate [cytosol] + 53.95 H+ [cytosol] + 53.95 ADP [cytosol]. Ec_biomass_iJO1366_core_53p95M, no gene assigned.
- Methylglyoxal + D-Fructose 1,6-bisphosphate → 6-deoxy-5-ketofructose 1-phosphate + Glyceraldehyde 3-phosphate in the cytosol. 6 deoxy 5 ketofructose 1 phosphate synthase 2 (from fdp) (EC 2.2.1.11), encoded by fbp2.
- UTP + H2O → Phosphate + H+ + UDP in the cytosol. Nucleoside-triphosphatase (UTP) (EC 3.1.3.2, 3.6.1.15, 3.6.1.39), encoded by ntpd2.
- (S)-3-Hydroxyisobutyryl-CoA + H2O → H+ + CoA + 3-Hydroxy-2-methylpropanoate in the cytosol. 3-hydroxyisobutyryl-CoA hydrolase (EC 3.1.2.4), encoded by ECO103_5001.
- UDPglucose + glucosyl-galactosyl-glucosyl-inner core oligosaccharide lipid A → glucosyl-glucosyl-galactosyl-glucosyl-inner core oligosaccharide lipid A + H+ + UDP in the cytosol. Glucosyltransferase III (LPS core synthesis), encoded by ECO103_4555.
- S-Adenosyl-L-methionine + 2-Octaprenyl-6-methoxy-1,4-benzoquinone → S-Adenosyl-L-homocysteine + H+ + 2-Octaprenyl-3-methyl-6-methoxy-1,4-benzoquinone in the cytosol. URFGTT (EC 2.1.1.163, 2.1.1.201), encoded by ECO103_4330.
- H2O + Raffinose → Melibiose + D-Fructose in the cytosol. Raffinose hydrolyzing enzyme (EC 3.2.1.26), encoded by ECO103_2888.
- UDP-N-acetyl-D-glucosamine → UDP-N-acetyl-D-galactosamine in the cytosol. UDP N acetylglucosamine 4 epimerase (EC 5.1.3.2, 5.1.3.7), encoded by ECO103_2509.
- L-Malate + FAD → FADH2 + Oxaloacetate in the cytosol. (S)-Malate:(acceptor) oxidoreductase (EC 1.1.5.4), encoded by ECO103_2686.
- S-Adenosyl-L-methionine + 2-Demethylmenaquinone 8 → H+ + Menaquinone 8 + S-Adenosyl-L-homocysteine in the cytosol. S-adenosylmethione:2-demethylmenaquinone methyltransferase, encoded by ECO103_4330.
- O2 + Phenylpyruvate → 2 hydroxyphenylacetate + CO2 in the cytosol. Phenylpyruvate:oxygen oxidoreductase (hydroxylating,decarboxylating) (EC 1.13.11.27), encoded by ECO103_5002.
- cellobiose [extracellular] + Phosphoenolpyruvate [cytosol] → 6-Phospho-beta-D-glucosyl-(1,4)-D-glucose [cytosol] + Pyruvate [periplasm]. Cellobiose transport via PEP:Pyr PTS, encoded by ECO103_1669.
- H2O + Sucrose 6-phosphate → D-Fructose + D-Glucose 6-phosphate in the cytosol. FFSDr, encoded by ECO103_2888.